One subsystem of AGORA2 Cutibacterium acnes HL063PA1, a genome-scale metabolic model of Cutibacterium acnes HL063PA1, version 2.01: 15 reactions and 23 genes.

reaction | equation | compartment | EC | gene rule | PMID
1,4-beta-D-Glucan glucohydrolase | cellobiose + H2O -> 2 D-glucose | cytosol | 3.2.1.21 | HMPREF9611_RS02545 or WP_002534360.1 | -
Maltose phosphorylase | Maltose + phosphate <-> beta D-Glucose 1-phosphate + D-glucose | cytosol | 2.4.1.8 | HMPREF9611_RS02160 and HMPREF9611_RS02160 | -
alpha,alpha-Trehalose:orthophosphate beta-D-glucosyltransferase | phosphate + Trehalose <-> beta D-Glucose 1-phosphate + D-glucose | cytosol | 2.4.1.64 | HMPREF9611_RS02160 and HMPREF9611_RS02160 | -
Sucrose:sucrose 1F-beta-D-fructosyltransferase | 2 Sucrose <-> 1F-beta-D-Fructosylsucrose + D-glucose | cytosol | - | HMPREF9611_RS09950 or WP_002516151.1 | -
glycogen phosphorylase | Glycogen + phosphate -> D-Glucose 1-phosphate | cytosol | - | WP_002515833.1 or HMPREF9611_RS08585 | -
3 phospho D glyceroyl phosphate alpha D glucose 1 phosphate 6 phosphotransferase | 3-Phospho-D-glyceroyl phosphate + D-Glucose 1-phosphate <-> 3-Phospho-D-glycerate + Alpha-D-Glucose 1,6-bisphosphate | cytosol | - | WP_002518506.1 or WP_011183599.1 or HMPREF9611_RS08525 | -
alpha,alpha-trehalose-phosphate synthase (UDP-forming) | D-Glucose 6-phosphate + UDPglucose -> H+ + alpha,alpha-Trehalose 6-phosphate + UDP | cytosol | 2.4.1.15 | HMPREF9611_RS02880 | -
trehalose-phosphatase | H2O + alpha,alpha-Trehalose 6-phosphate -> phosphate + Trehalose | cytosol | 3.1.3.12 | HMPREF9611_RS02875 | -
maltose trehalose isomerase | Trehalose <-> Maltose | cytosol | 5.4.99.16 | (WP_002515000.1 or HMPREF9611_RS02135) or (WP_002515157.1 or HMPREF9611_RS04545) | -
Amylomaltase (maltotriose) | Maltose + maltotriose -> D-glucose + Maltotetraose | cytosol | 2.4.1.25 | HMPREF9611_RS09960 | -
Amylomaltase (maltotetraose) | Maltose + Maltotetraose -> D-glucose + maltopentaose | cytosol | 2.4.1.25 | HMPREF9611_RS09960 | -
Amylomaltase (maltopentaose) | Maltose + maltopentaose -> D-glucose + Maltohexaose | cytosol | 2.4.1.25 | HMPREF9611_RS09960 | -
Amylomaltase (maltohexaose) | Maltose + Maltohexaose -> D-glucose + maltoheptaose | cytosol | 2.4.1.25 | HMPREF9611_RS09960 | -
Alpha-Glucosidase | H2O + Maltose -> 2 D-glucose | cytosol | 3.2.1.20 | (HMPREF9611_RS04865 or HMPREF9611_RS04870) or (WP_002517035.1 or HMPREF9611_RS05550) | -
Alpha, Alpha-Trehalase | H2O + Trehalose -> 2 D-glucose | cytosol | 3.2.1.28 | WP_002534274.1 or HMPREF9611_RS09065 | -

Subsystem: Starch and sucrose metabolism